GCA_002222615.2 (dienerlab/2026_strain_course): 2-aminoethylphosphonate degradation I
Organism: an organism or community that the file does not name
4 reactions and 2 genes.

1. butanal:NAD+ oxidoreductase (CoA-acylating), EC 1.2.1.10
   NAD + CoA + Butanal <=> H+ + NADH + Butyryl-CoA  (cytosol)
   KEGG R01172; MetaNetX MNXR96320

2. (2-Aminoethyl)phosphonate:pyruvate aminotransferase, EC 2.6.1.37
   Pyruvate + Ciliatine <=> L-Alanine + Phosphonoacetaldehyde  (cytosol)
   Genes: CP022412_2_3503
   KEGG R04152; MetaNetX MNXR95497

3. 2-Phosphonoacetaldehyde phosphonohydrolase, EC 3.11.1.1
   H2O + Phosphonoacetaldehyde => H+ + Phosphate + Acetaldehyde  (cytosol)
   Genes: CP022412_2_3504
   KEGG R00747; MetaNetX MNXR102340

4. acetaldehyde:NAD+ oxidoreductase (CoA-acetylating), EC 1.2.1.10
   NAD + CoA + Acetaldehyde <=> H+ + NADH + Acetyl-CoA  (cytosol)
   KEGG R00228; MetaNetX MNXR95210